A KEGG organism pathway
Organism: Bacillus cereus Q1 (Prokaryotes > Bacteria > Bacilli > Bacillus)
Projected from a reference pathway through KEGG orthologs, so not all of it need apply to this organism.

## Reaction sequence 1
Step 1: L-Aspartate => 4-Phospho-L-aspartate. ATP + L-Aspartate <=> ADP + 4-Phospho-L-aspartate (R00480, EC 2.7.2.4). Catalysed by aspartate kinase: dapG (BCQ_1820), dapG (BCQ_3585).
Step 2: 4-Phospho-L-aspartate => L-Aspartate 4-semialdehyde. L-Aspartate 4-semialdehyde + Orthophosphate + NADP+ <=> 4-Phospho-L-aspartate + NADPH + H+ (R02291, EC 1.2.1.11). Catalysed by aspartate-semialdehyde dehydrogenase: asd (BCQ_2355), asd (BCQ_3586).
Step 3: L-Aspartate 4-semialdehyde <=> L-Homoserine. L-Homoserine + NAD+ <=> L-Aspartate 4-semialdehyde + NADH + H+ (R01773, EC 1.1.1.3). Catalysed by homoserine dehydrogenase: hom (BCQ_1957), hom (BCQ_2482), hom (BCQ_5246). Alternatively: L-Homoserine + NADP+ <=> L-Aspartate 4-semialdehyde + NADPH + H+ (R01775, EC 1.1.1.3). Catalysed by homoserine dehydrogenase: hom.
Step 4: L-Homoserine => O-Phospho-L-homoserine. ATP + L-Homoserine <=> ADP + O-Phospho-L-homoserine (R01771, EC 2.7.1.39). Catalysed by homoserine kinase: thrB (BCQ_1959).
Step 5: O-Phospho-L-homoserine => L-Threonine. O-Phospho-L-homoserine + H2O <=> L-Threonine + Orthophosphate (R01466, EC 4.2.3.1). Catalysed by threonine synthase: thrC (BCQ_1958).

## Reaction sequence 2
Step 1: Glycine + Lipoylprotein <=> [Protein]-S8-aminomethyldihydrolipoyllysine + CO2 (R03425, EC 1.4.4.2). Catalysed by glycine cleavage system P protein (glycine dehydrogenase) subunit 1: yqhJ (BCQ_4011); glycine cleavage system P protein (glycine dehydrogenase) subunit 2: yqhK (BCQ_4010).
Step 2: [Protein]-S8-aminomethyldihydrolipoyllysine + Tetrahydrofolate <=> Dihydrolipoylprotein + 5,10-Methylenetetrahydrofolate + Ammonia (R04125, EC 2.1.2.10). Catalysed by glycine cleavage system T protein (aminomethyltransferase): gcvT (BCQ_4012).
Step 3: Dihydrolipoylprotein => Lipoylprotein. Dihydrolipoylprotein + NAD+ <=> Lipoylprotein + NADH + H+ (R03815, EC 1.8.1.4). Catalysed by dihydrolipoyl dehydrogenase: acoL (BCQ_2614), pdhD (BCQ_3758), bfmbC (BCQ_3950).
Step 4: From the substrate of step 2: Glycine + Tetrahydrofolate => Ammonia + 5,10-Methylenetetrahydrofolate. Glycine + Tetrahydrofolate + NAD+ <=> 5,10-Methylenetetrahydrofolate + Ammonia + CO2 + NADH + H+ (R01221, EC 1.4.1.27). Catalysed by glycine cleavage system P protein (glycine dehydrogenase) subunit 1: yqhJ; glycine cleavage system P protein (glycine dehydrogenase) subunit 2: yqhK; dihydrolipoyl dehydrogenase: acoL, pdhD, bfmbC; glycine cleavage system T protein (aminomethyltransferase): gcvT; glycine cleavage system H protein: gcvH (BCQ_4808).

## Reaction sequence 3 (genes listed for only part of it)
Step 1: 3-Phospho-D-glycerate <=> 3-Phosphonooxypyruvate. 3-Phospho-D-glycerate + NAD+ <=> 3-Phosphonooxypyruvate + NADH + H+ (R01513, EC 1.1.1.95). Catalysed by D-3-phosphoglycerate dehydrogenase / 2-oxoglutarate reductase: BCQ_3074.
Step 2: 3-Phosphonooxypyruvate <=> O-Phospho-L-serine. O-Phospho-L-serine + 2-Oxoglutarate <=> 3-Phosphonooxypyruvate + L-Glutamate (R04173, EC 2.6.1.52). Catalysed by phosphoserine aminotransferase: serC (BCQ_3075).
Step 3: O-Phospho-L-serine => L-Serine. Reaction R00582. No gene is listed for this step.

## Further reactions
  Glycine <=> L-Serine. 5,10-Methylenetetrahydrofolate + Glycine + H2O <=> Tetrahydrofolate + L-Serine (R00945, EC 2.1.2.1). Catalysed by glycine hydroxymethyltransferase: glyA (BCQ_5156).
  L-Serine => Pyruvate. L-Serine <=> Pyruvate + Ammonia (R00220, EC 4.3.1.17, 4.3.1.19). Catalysed by L-serine dehydratase: sdhA (BCQ_3927), sdhB (BCQ_3928); threonine dehydratase: ilvA (BCQ_1855), tdcB (BCQ_2387).
  L-Cystathionine <=> L-Cysteine. L-Cystathionine + H2O <=> L-Cysteine + Ammonia + 2-Oxobutanoate (R01001, EC 4.4.1.1). Catalysed by cystathionine gamma-lyase / homocysteine desulfhydrase: metC (BCQ_4156).
  Glycine <=> L-2-Amino-3-oxobutanoic acid. Acetyl-CoA + Glycine <=> CoA + L-2-Amino-3-oxobutanoic acid (R00371, EC 2.3.1.29). Catalysed by glycine C-acetyltransferase: bioF (BCQ_0685).
  L-Threonine => 2-Oxobutanoate. L-Threonine <=> 2-Oxobutanoate + Ammonia (R00996, EC 4.3.1.19). Catalysed by threonine dehydratase: ilvA, tdcB.
  L-Serine <=> D-Serine (R00589, EC 5.1.1.10). Catalysed by amino-acid racemase: racD (BCQ_2161), BCQ_4567.
  D-Serine <=> Pyruvate. D-Serine <=> Pyruvate + Ammonia (R00221, EC 4.3.1.18). Catalysed by D-serine dehydratase: dsdA (BCQ_1792).
  L-Serine => Phosphatidylserine. CDP-diacylglycerol + L-Serine <=> CMP + Phosphatidylserine (R01800, EC 2.7.8.8). Catalysed by CDP-diacylglycerol---serine O-phosphatidyltransferase: pssA (BCQ_1039), pssA (BCQ_1489).
  L-Serine => L-Tryptophan. L-Serine + Indoleglycerol phosphate <=> L-Tryptophan + D-Glyceraldehyde 3-phosphate + H2O (R02722, EC 4.2.1.20). Catalysed by tryptophan synthase alpha chain: trpA (BCQ_1305); tryptophan synthase beta chain: trpB (BCQ_1304).
  D-Glycerate <=> Hydroxypyruvate. D-Glycerate + NAD+ <=> Hydroxypyruvate + NADH + H+ (R01388, EC 1.1.1.81). Catalysed by glyoxylate/hydroxypyruvate/2-ketogluconate reductase: BCQ_4725.
  D-Glycerate <=> Hydroxypyruvate. D-Glycerate + NADP+ <=> Hydroxypyruvate + NADPH + H+ (R01392, EC 1.1.1.79, 1.1.1.81). Catalysed by glyoxylate/hydroxypyruvate/2-ketogluconate reductase: BCQ_4725.
  D-Glycerate => 2-Phospho-D-glycerate. D-Glycerate + ATP <=> 2-Phospho-D-glycerate + ADP (R08572, EC 2.7.1.165). Catalysed by glycerate 2-kinase: garK (BCQ_0178).
  2-Phospho-D-glycerate <=> 3-Phospho-D-glycerate (R01518, EC 5.4.2.11, 5.4.2.12). Catalysed by 2,3-bisphosphoglycerate-dependent phosphoglycerate mutase: gpm (BCQ_1764), BCQ_2058, gpm (BCQ_2406), gpmA (BCQ_4788); 2,3-bisphosphoglycerate-independent phosphoglycerate mutase: gpmA (BCQ_4941).

This pathway is Glycine, serine and threonine metabolism - Bacillus cereus Q1.
KEGG pathway bcq00260
Class: Metabolism > Amino acid metabolism

Serine is derived from 3-phospho-D-glycerate, an intermediate of glycolysis, and glycine is derived from serine. Threonine is an essential amino acid, which animals cannot synthesize. In bacteria and plants, threonine is derived from aspartate.

## Modules complete in this genome
  Threonine biosynthesis, aspartate => homoserine => threonine (M00018)
  Glycine cleavage system (M00621)
